One subsystem of Path2Models BMID000000140706, a genome-scale metabolic model of Uncultured methanogenic archaeon RC-I: 2 reactions and 8 genes.
The model assigns no subsystems; reactions are grouped by the KEGG pathway of their KEGG reaction, so a group may be only a fragment of its pathway. Arrows are two-way because the pipeline did not curate directions.

1. L-Phenylalanine:2-oxoglutarate aminotransferase, EC 2.6.1.1, 2.6.1.24, 2.6.1.42, 2.6.1.5, 2.6.1.57, 2.6.1.58, 2.6.1.60, 2.6.1.7, 2.6.1.9
   2-oxoglutarate + L-phenylalanine <=> keto-phenylpyruvate + L-glutamate  (intracellular)
   Genes: hisC [RCIX2460] or RCI_RS14905 [LRC221] or RCI_RS02210 [RRC58] or MetaCyc_MONOMERH5P_224 or MetaCyc_MONOMERH5P_221 or MetaCyc_GH5P_1010_MONOMER or MetaCyc_GH5P_1178_MONOMER or MetaCyc_GH5P_2703_MONOMER
   KEGG R00694

2. L-phenylalanine:pyruvate aminotransferase, EC 2.6.1.58
   pyruvate + L-phenylalanine <=> keto-phenylpyruvate + L-alanine zwitterion  (intracellular)
   Genes: RCI_RS14905 [LRC221] or hisC [RCIX2460] or RCI_RS02210 [RRC58]
   KEGG R00692

Genes: hisC, RCI_RS14905, RCI_RS02210, MetaCyc_MONOMERH5P_224, MetaCyc_MONOMERH5P_221, MetaCyc_GH5P_1010_MONOMER, MetaCyc_GH5P_1178_MONOMER, MetaCyc_GH5P_2703_MONOMER

Subsystem: Tropane, piperidine and pyridine alkaloid biosynthesis